Cupriavidus_0 (cgj-tang/MAMBO_MCMC_run): Lysine biosynthesis
Organism: an organism or community that the file does not name
11 reactions and 13 genes.
The model file names no subsystems; reactions are grouped by the subsystem or pathway that their identifiers have in BiGG, VMH, KEGG or MetaCyc, so a group may be only a fragment of its pathway.

1. N-Succinyl-LL-2,6-diaminoheptanedioate amidohydrolase, EC 3.5.1.18
   H2O + N-Succinyl-L-2,6-diaminopimelate <=> Succinate + LL-2,6-Diaminopimelate  (cytosol_0)
   Genes: kb|g.551.peg.1245

2. LL-2,6-Diaminoheptanedioate 2-epimerase, EC 5.1.1.7
   LL-2,6-Diaminopimelate <=> meso-2,6-Diaminopimelate  (cytosol_0)
   Genes: kb|g.551.peg.6515

3. UDP-N-acetylmuramoyl-L-alanyl-D-glutamate:meso-2,6-, EC 6.3.2.13
   ATP + meso-2,6-Diaminopimelate + UDP-N-acetylmuramoyl-L-alanyl-D-glutamate => ADP + Phosphate + H+ + UDP-N-acetylmuramoyl-L-alanyl-D-gamma-glutamyl-meso-2-6-diaminopimelate  (cytosol_0)
   Genes: kb|g.551.peg.2668

4. UDP-N-acetylmuramoyl-L-alanyl-D-glutamyl-meso-2,6-, EC 6.3.2.10, 6.3.2.15
   ATP + Ala-Ala + UDP-N-acetylmuramoyl-L-alanyl-D-gamma-glutamyl-meso-2-6-diaminopimelate => ADP + Phosphate + H+ + UDP-N-acetylmuramoyl-L-alanyl-D-glutamyl-6-carboxy-L-lysyl-D-alanyl- D-alanine  (cytosol_0)
   Genes: kb|g.551.peg.2557

5. meso-2,6-Diaminoheptanedioate carboxy-lyase, EC 4.1.1.20
   H+ + meso-2,6-Diaminopimelate <=> CO2 + L-Lysine  (cytosol_0)
   Genes: (kb|g.551.peg.3238) or (kb|g.551.peg.3155)

6. N6-Acetyl-LL-2,6-diaminoheptanedioate amidohydrolase, EC 3.5.1.47
   H2O + N-acetyl-LL-2,6-diaminopimelate <=> Acetate + LL-2,6-Diaminopimelate  (cytosol_0)
   Genes: kb|g.551.peg.5875

7. N-Succinyl-L-2,6-diaminoheptanedioate:2-ocoglytarate, EC 2.6.1.17
   2-Oxoglutarate + N-Succinyl-L-2,6-diaminopimelate <=> L-Glutamate + N-Succinyl-L-2-amino-6-oxopimelate  (cytosol_0)
   Genes: kb|g.551.peg.1463

8. Succinyl-CoA:2,3,4,5-tetrahydropyridine-2,6-dicarboxylate, EC 2.3.1.117
   CoA + N-Succinyl-L-2-amino-6-oxopimelate => H2O + Succinyl-CoA + tetrahydrodipicolinate  (cytosol_0)
   Genes: kb|g.551.peg.1325

9. Acetyl-CoA:L-2,3,4,5-tetrahydrodipicolinate N2-acetyltransferase, EC 2.3.1.89
   H2O + Acetyl-CoA + tetrahydrodipicolinate <=> CoA + L-2-Acetamido-6-oxopimelate  (cytosol_0)
   Genes: (kb|g.551.peg.204) or (kb|g.551.peg.2702)

10. 2,3,4,5-Tetrahydrodipicolinate:NADP+ oxidoreductase, EC 1.3.1.26
   NADP + tetrahydrodipicolinate <=> NADPH + H+ + Dihydrodipicolinate  (cytosol_0)
   Genes: (kb|g.551.peg.3416) or (kb|g.551.peg.2311)

11. rxn03012, EC 3.5.99.-
   L-2-Amino-6-oxopimelate => H2O + H+ + tetrahydrodipicolinate  (cytosol_0)
   Genes: unknown gene

Genes: kb|g.551.peg.2557, kb|g.551.peg.6515, kb|g.551.peg.1245, kb|g.551.peg.2668, kb|g.551.peg.3238, kb|g.551.peg.3155, kb|g.551.peg.5875, kb|g.551.peg.204, kb|g.551.peg.2702, kb|g.551.peg.1325, kb|g.551.peg.3416, kb|g.551.peg.2311, kb|g.551.peg.1463